Thiamine metabolism in Capnocytophaga sputigena
Subsystem of 1019.50 (emmamglass/PATHGENN), a genome-scale metabolic model of Capnocytophaga sputigena. It holds 7 reactions and 7 genes.
The model file names no subsystems; reactions are grouped by the subsystem or pathway that their identifiers have in BiGG, VMH, KEGG or MetaCyc, so a group may be only a fragment of its pathway.
The model names genes by KEGG entries, such as cspu:CGC55_11380. These are probably homologs, not this organism's own genes.

1. 1-Deoxy-D-Xylulose-5-Phosphate Synthase, EC 2.2.1.7
   Pyruvate + H+ + Glyceraldehyde3-phosphate => 1-deoxy-D-xylulose5-phosphate + CO2  (cytosol)
   Genes: cspu:CGC55_11380

2. glycine oxidase, EC 1.4.3.19
   Glycine => Iminoglycine + 2 H+  (cytosol)
   Genes: cspu:CGC55_07100

3. Hydroxymethylpyrimidine Kinase (Phosphorylating), EC 2.7.1.49
   Toxopyrimidine + ATP <=> ADP + H+ + 4-Amino-5-phosphomethyl-2-methylpyrimidine  (cytosol)
   Genes: pdn:HMPREF9137_0302

4. Hydroxymethylpyrimidine Phosphokinase, EC 2.7.4.7
   4-Amino-5-phosphomethyl-2-methylpyrimidine + ATP <=> 4-Amino-2-methyl-5-diphosphomethylpyrimidine + ADP  (cytosol)
   Genes: pdn:HMPREF9137_0302

5. Rxnqt-4191.D, EC 3.1.3.-, 3.1.3.100, 3.1.3.2
   Thiamine phosphate + H2O => Thiamin + Phosphate + H+  (cytosol)
   Genes: cspu:CGC55_12190 or psuu:Psuf_007680 or capn:CBG49_00085

6. ATP:thiamin-phosphate phosphotransferase, EC 2.7.4.16
   ATP + Thiamine phosphate => ADP + TPP  (cytosol)
   Genes: cspu:CGC55_12195

7. Thiamin Diphosphate Phosphohydrolase, EC 3.6.1.15
   H2O + TPP <=> Phosphate + H+ + Thiamine phosphate  (cytosol)
   Genes: psuu:Psuf_007680 or capn:CBG49_00085

Genes: cspu:CGC55_11380, cspu:CGC55_07100, cspu:CGC55_12190, psuu:Psuf_007680, capn:CBG49_00085, cspu:CGC55_12195, pdn:HMPREF9137_0302